Methionine Metabolism in an organism or community that the file does not name
Subsystem of 1056 (emmaatlls/git_repository_emma), a genome-scale metabolic model of an organism or community that the file does not name. It holds 21 reactions and 22 genes.
The model file names no subsystems; reactions are grouped by the subsystem or pathway that their identifiers have in BiGG, VMH, KEGG or MetaCyc, so a group may be only a fragment of its pathway.

1. Homoserine O trans acetylase, EC 2.3.1.31
   Acetyl-CoA + L-Homoserine => O Acetyl L homoserine + CoA  (cytosol)
   Genes: LGNGDG_00786 or (LGNGDG_01971 and LGNGDG_01972)
   Rhea 13701, 13702; KEGG R01776; MetaNetX MNXR100736

2. O acetylhomoserine  thiol  lyase, EC 2.5.1.49
   O Acetyl L homoserine + Hydrogen sulfide => Acetate + H+ + L-Homocysteine  (cytosol)
   Genes: LGNGDG_00786 or LGNGDG_03571
   Rhea 27822, 27823; KEGG R01287; MetaNetX MNXR95631

3. Adenosylhomocysteinase, EC 3.3.1.1
   S-Adenosyl-L-homocysteine + H2O <=> Adenosine + L-Homocysteine  (cytosol)
   Genes: LGNGDG_02517
   Rhea 21708, 21709; KEGG R00192; MetaNetX MNXR95492

4. Homocysteine S-methyltransferase, EC 2.1.1.10
   S-Adenosyl-L-methionine + L-Homocysteine => S-Adenosyl-L-homocysteine + H+ + L-Methionine  (cytosol)
   Genes: LGNGDG_01166
   Rhea 21820, 21821; KEGG R00650; MetaNetX MNXR100577

5. S-adenosylhomocysteine nucleosidase, EC 3.2.2.9
   S-Adenosyl-L-homocysteine + H2O => Adenine + S-Ribosyl-L-homocysteine  (cytosol)
   Genes: LGNGDG_02219
   Rhea 17805, 17806; KEGG R00194; MetaNetX MNXR95625

6. S-ribosylhomocysteine cleavage enzyme, EC 4.4.1.21
   S-Ribosyl-L-homocysteine => 4,5-dihydroxy-2,3-pentanedione + L-Homocysteine  (cytosol)
   Rhea 17753, 17754; KEGG R01291; MetaNetX MNXR104026

7. 4,5-dihydroxy-2,3-pentanedione cyclization (spontaneous)
   4,5-dihydroxy-2,3-pentanedione => (2R,4S)-2-methyl-2,4-dihydroxydihydrofuran-3-one  (cytosol)
   Genes: none (spontaneous)
   Rhea 35155, 35156; MetaNetX MNXR97442

8. (2R,4S)-2-methyl-2,3,3,4-tetrahydroxytetrahydrofuran synthesis (spontaneous)
   H2O + (2R,4S)-2-methyl-2,4-dihydroxydihydrofuran-3-one => (2R,4S)-2-methyl-2,3,3,4-tetrahydroxytetrahydrofuran  (cytosol)
   Genes: none (spontaneous)
   Rhea 35159, 35160; MetaNetX MNXR101756

9. Methionine synthase, EC 2.1.1.13
   5-Methyltetrahydrofolate + L-Homocysteine => H+ + L-Methionine + 5,6,7,8-Tetrahydrofolate  (cytosol)
   Genes: LGNGDG_00390 or LGNGDG_00545 or LGNGDG_00636 or LGNGDG_01825
   Rhea 11172, 11173; KEGG R00946; MetaNetX MNXR101481

10. Methionine adenosyltransferase, EC 2.5.1.6
   ATP + H2O + L-Methionine => S-Adenosyl-L-methionine + Phosphate + Diphosphate  (cytosol)
   Genes: LGNGDG_01001
   Rhea 21080, 21081; KEGG R00177; MetaNetX MNXR101407

11. Cytosine 5 methyltransferase, EC 2.1.1.37
   S-Adenosyl-L-methionine + Cytosine <=> 5-Methylcytosine + S-Adenosyl-L-homocysteine + H+  (cytosol)
   MetaNetX MNXR97062

12. Methionine oxidation (spontaneous)
   Hydrogen peroxide + L-Methionine => H2O + L-Methionine Sulfoxide  (cytosol)
   Genes: none (spontaneous)
   MetaNetX MNXR101479

13. L-methionine-S-oxide reductase, EC 1.8.4.13, 1.8.4.14
   L-Methionine Sulfoxide + Reduced thioredoxin => H2O + L-Methionine + Oxidized thioredoxin  (cytosol)
   Genes: LGNGDG_00391 or LGNGDG_00669 or LGNGDG_00788 or LGNGDG_02145 or LGNGDG_04091 or LGNGDG_04617 or (LGNGDG_00669 and LGNGDG_00788)
   KEGG R02025; MetaNetX MNXR101484

14. Methionine oxidation 2 (spontaneous)
   Hydrogen peroxide + L-Methionine => H2O + L-methionine-R-sulfoxide  (cytosol)
   Genes: none (spontaneous)
   MetaNetX MNXR138590

15. L-methionine-R-sulfoxide reductase, EC 1.8.4.14
   L-methionine-R-sulfoxide + Reduced thioredoxin => H2O + L-Methionine + Oxidized thioredoxin  (cytosol)
   Genes: LGNGDG_00391 or LGNGDG_00669 or LGNGDG_00788 or LGNGDG_02145 or LGNGDG_04091 or LGNGDG_04427 or (LGNGDG_00391 and LGNGDG_04427) or (LGNGDG_00788 and LGNGDG_04427)
   KEGG R07608; MetaNetX MNXR138594

16. MS_1
   L-Homocysteine + 5 Methyltetrahydropteroyltri L glutamate C25H36N8O12 <=> Tetrahydropteroyltri L glutamate C24H34N8O12 + L-Methionine  (cytosol)
   Genes: LGNGDG_05012

17. 5 methyltetrahydropteroyltriglutamate homocysteine S methyltransferase, EC 2.1.1.14
   L-Homocysteine + 5 Methyltetrahydropteroyltri L glutamate C25H36N8O12 => Tetrahydropteroyltri L glutamate C24H34N8O12 + L-Methionine  (cytosol)
   Genes: LGNGDG_00545
   Rhea 21196, 21197; KEGG R04405; MetaNetX MNXR101555

18. O succinylhomoserine lyase  H2S, EC 2.5.1.-, 2.5.1.48
   Hydrogen sulfide + O-Succinyl-L-homoserine <=> L-Homocysteine + Succinate + H+  (cytosol)
   Genes: LGNGDG_03571
   Rhea 27826, 27827; KEGG R01288; MetaNetX MNXR104382

19. O-succinylhomoserine lyase (H2S), EC 2.5.1.-, 2.5.1.48
   Hydrogen sulfide + O-Succinyl-L-homoserine <=> H+ + L-Homocysteine + Succinate  (cytosol)
   Genes: LGNGDG_00786
   Rhea 27826, 27827; KEGG R01288; MetaNetX MNXR104382

20. O-succinylhomoserine lyase (L-cysteine), EC 2.5.1.48
   L-Cysteine + O-Succinyl-L-homoserine => L-Cystathionine + H+ + Succinate  (cytosol)
   Genes: LGNGDG_00786
   Rhea 20397, 20398; KEGG R03260; MetaNetX MNXR104380

21. Cystathionine b-lyase, EC 4.4.1.8
   L-Cystathionine + H2O => L-Homocysteine + Ammonium + Pyruvate  (cytosol)
   Genes: LGNGDG_02881 or LGNGDG_04019
   Rhea 13965, 13966; KEGG R01286; MetaNetX MNXR96469